L-asparagine biosynthesis III (tRNA-dependent) in an organism or community that the file does not name
Subsystem of Generated from BioCyc Pathway/Genome Database (bernardnguyen/RetSynth), a genome-scale metabolic model of an organism or community that the file does not name. It holds 3 reactions and 7 genes.

- an L-asparaginyl-[tRNAasn] + H2O => L-asparagine + tRNAasn + H+ in the CCO-CYTOSOL. L-asparaginyl-tRNAasn hydrolase (EC 3.1.1.29), no gene assigned.
- tRNAasn + L-aspartate + ATP => an L-aspartyl-[tRNAAsn] + diphosphate + AMP in the CCO-CYTOSOL. Aspartate translase (EC 6.1.1.-), encoded by G-10741.
- L-glutamine + an L-aspartyl-[tRNAAsn] + ATP + H2O => L-glutamate + an L-asparaginyl-[tRNAasn] + phosphate + ADP + H+ in the CCO-CYTOSOL. 6.3.5.6-RXN, encoded by (SYNPCC7942_2117 and SYNPCC7942_0118 and SYNPCC7942_2322) or (G-10736 and G-10737 and G-10738).